Cardiolipin Biosynthesis CL(10:0/14:0/i-15:0/i-21:0) (SMP0177703, PW179395)

Organism: Homo sapiens
Category: Metabolic

Summary
Cardiolipin (CL) is an important component of the inner mitochondrial membrane where it constitutes about 20% of the total lipid composition. It is essential for the optimal function of numerous enzymes that are involved in mitochondrial energy metabolism (Wikipedia). Cardiolipin biosynthesis occurs mainly in the mitochondria, but there also exists an alternative synthesis route for CDP-diacylglycerol that takes place in the endoplasmic reticulum. This second route may supplement this pathway. All membrane-localized enzymes are coloured dark green in the image. First, dihydroxyacetone phosphate (or glycerone phosphate) from glycolysis is used by the cytosolic enzyme glycerol-3-phosphate dehydrogenase [NAD(+)] to synthesize sn-glycerol 3-phosphate. Second, the mitochondrial outer membrane enzyme glycerol-3-phosphate acyltransferase esterifies an acyl-group to the sn-1 position of sn-glycerol 3-phosphate to form 1-acyl-sn-glycerol 3-phosphate (lysophosphatidic acid or LPA). Third, the enzyme 1-acyl-sn-glycerol-3-phosphate acyltransferase converts LPA into phosphatidic acid (PA or 1,2-diacyl-sn-glycerol 3-phosphate) by esterifying an acyl-group to the sn-2 position of the glycerol backbone. PA is then transferred to the inner mitochondrial membrane to continue cardiolipin synthesis. Fourth, magnesium-dependent phosphatidate cytidylyltransferase catalyzes the conversion of PA into CDP-diacylglycerol. Fifth, CDP-diacylglycerol--glycerol-3-phosphate 3-phosphatidyltransferase synthesizes phosphatidylglycerophosphate (PGP). Sixth, phosphatidylglycerophosphatase and protein-tyrosine phosphatase dephosphorylates PGP to form phosphatidylglycerol (PG). Last, cardiolipin synthase catalyzes the synthesis of cardiolipin by transferring a phosphatidyl group from a second CDP-diacylglycerol to PG. It requires a divalent metal cation cofactor.

Proteins
Glycerol-3-phosphate dehydrogenase [NAD(+)], cytoplasmic (GPD1, P21695); 1-Acyl-sn-glycerol-3-phosphate acyltransferase epsilon (AGPAT5, Q9NUQ2); Phosphatidate cytidylyltransferase 2 (CDS2, O95674); CDP-diacylglycerol--glycerol-3-phosphate 3-phosphatidyltransferase, mitochondrial (PGS1, Q32NB8); Phosphatidylglycerophosphatase and protein-tyrosine phosphatase 1 (PTPMT1, Q8WUK0); Cardiolipin synthase (CRLS1, Q9UJA2); Glycerol-3-phosphate acyltransferase

Genes in the diagram
GPAM

Metabolites
CDP-DG(10:0/14:0); CDP-DG(i-15:0/i-21:0); Coenzyme A; Cytidine monophosphate; Cytidine triphosphate; Decanoyl-CoA; Dihydroxyacetone phosphate; Glycerol 3-phosphate; Hydrogen Ion; LysoPA(10:0/0:0); NAD; NADH; PA(10:0/14:0); PG(16:0/16:0); PGP(10:0/14:0); Phosphate; Pyrophosphate; Tetradecanoyl-CoA ; Water

Reactions among these elements
1. Dihydroxyacetone phosphate + NADH => Glycerol 3-phosphate + NAD; enzyme: Glycerol-3-phosphate dehydrogenase [NAD(+)], cytoplasmic (GPD1)
2. Decanoyl-CoA + Glycerol 3-phosphate => Coenzyme A + LysoPA(10:0/0:0); enzyme: Glycerol-3-phosphate acyltransferase (GPAM), glycerol-3-phosphate acyltransferase
3. LysoPA(10:0/0:0) + Tetradecanoyl-CoA  => Coenzyme A + PA(10:0/14:0); enzyme: 1-Acyl-sn-glycerol-3-phosphate acyltransferase epsilon

References
PMID 16678169, PMID 21173190, PMID 22409430, PMID 18238778, PMID 16460752, PMID 24549054, PMID 7772607, PMID 14702039, PMID 17974005